AGORA2 Escherichia coli H252: Ascorbate and aldarate metabolism
Organism: Escherichia coli H252
8 reactions and 11 genes.

- 2-Dehydro-3-deoxy-L-pentonate -> 2,5-Dioxopentanoate + Water in the cytosol. 2-Dehydro-3-deoxy-L-arabinonate hydro-lyase (EC 4.2.1.43), encoded by WP_000048190.1 or ERKG_RS16980. MetaNetX MNXR7131.
- L-ascorbate-6-phosphate + Water -> 3-keto-L-gulonate-6-phosphate + proton in the cytosol. L-ascorbate 6-phosphate lactonase (EC 3.1.1.-), encoded by ERKG_RS09390. MetaNetX MNXR68413.
- D-Galactarate -> 5-Dehydro-4-deoxy-D-glucarate + Water in the cytosol. galactarate dehydratase (EC 4.2.1.42), encoded by ERKG_RS14700 or (ERKG_RS17040 or WP_000699418.1). MetaNetX MNXR2498.
- 5-Dehydro-4-deoxy-D-glucarate -> 2-Hydroxy-3-oxopropanoate + Pyruvate in the cytosol. 5-dehydro-4-deoxyglucarate aldolase (EC 4.1.2.20), encoded by ERKG_RS14690. MetaNetX MNXR2674.
- 2-Hydroxy-3-oxopropanoate + Pyruvate <-> 2-Dehydro-3-deoxy-D-glucarate in the cytosol. 2-dehydro-3-deoxyglucarate aldolase (EC 4.1.2.20), encoded by ERKG_RS14690. MetaNetX MNXR6097.
- D-glucarate(2-) -> 5-Dehydro-4-deoxy-D-glucarate + Water in the cytosol. glucarate dehydratase (EC 4.2.1.40), encoded by ERKG_RS12555 or WP_000211789.1 or WP_000098250.1. MetaNetX MNXR2675.
- D-glucarate(2-) -> 2-Dehydro-3-deoxy-D-glucarate + Water in the cytosol. D-glucarate hydro-lyase (EC 4.2.1.40), encoded by WP_000098250.1 or ERKG_RS12555 or WP_000211789.1. MetaNetX MNXR17798.
- L-gulono-1,4-lactone + Water <-> L-gulonate + proton in the cytosol. L-Gulono-1,4-lactone lactonohydrolase, encoded by WP_000635525.1.